One subsystem of AGORA2 Escherichia coli 2850750, a genome-scale metabolic model of Escherichia coli 2850750, version 2.01: 9 reactions and 10 genes.

- Fe2+ + Protoporphyrin => 2 proton + Protoheme in the cytosol. Ferrochelatase, Cytosol, encoded by EC2850750_RS03530.
- Farnesyl diphosphate + Water + Protoheme => Heme O + Diphosphate in the cytosol. Heme O synthase (EC 2.5.1.-), encoded by EC2850750_RS03290.
- L-Glutamate 1-semialdehyde <=> 5-Amino-4-oxopentanoate in the cytosol. glutamate-1-semialdehyde aminotransferase (EC 5.4.3.8), encoded by EC2850750_RS01850.
- 2 5-Amino-4-oxopentanoate => 2 Water + proton + Porphobilinogen in the cytosol. Porphobilinogen Synthase (EC 4.2.1.24), encoded by EC2850750_RS02985.
- Water + 4 Porphobilinogen => Hydroxymethylbilane + 4 Ammonium in the cytosol. Hydroxymethylbilane Synthase (EC 2.5.1.61, 4.3.1.8), encoded by EC2850750_RS22630.
- Hydroxymethylbilane => Water + Uroporphyrinogen III in the cytosol. Uroporphyrinogen-Iii Synthase (EC 4.2.1.75), encoded by EC2850750_RS22625 or (WP_001275861.1 or EC2850750_RS02790).
- 4 proton + Uroporphyrinogen III => 4 Carbon dioxide + Coproporphyrinogen III in the cytosol. Uroporphyrinogen Decarboxylase (Uroporphyrinogen Iii) (EC 4.1.1.37), encoded by EC2850750_RS23640.
- Coproporphyrinogen III + 2 proton + O2 => 2 Carbon dioxide + 2 Water + Protoporphyrinogen IX in the cytosol. Coproporphyrinogen Oxidase (O2 Required) (EC 1.3.3.3), encoded by EC2850750_RS14735.
- UroporphyrinogenI + 4 proton => 4 Carbon dioxide + Coproporphyrinogen I in the cytosol. uroporphyrinogen decarboxylase (uroporphyrinogen I) (EC 4.1.1.37), encoded by EC2850750_RS23640.

Genes: EC2850750_RS14735, EC2850750_RS03530, EC2850750_RS01850, EC2850750_RS03290, EC2850750_RS22630, EC2850750_RS02985, EC2850750_RS22625, WP_001275861.1, EC2850750_RS02790, EC2850750_RS23640

Subsystem: Heme synthesis